SNB_75_Zielinski_2017_core (PhysiCelldFBA/dfba_sbml_models): Cholesterol metabolism
Organism: Homo sapiens
15 reactions and 14 genes.
The model file names no subsystems; reactions are grouped by the subsystem or pathway that their identifiers have in BiGG, VMH, KEGG or MetaCyc, so a group may be only a fragment of its pathway.

1. C-4 sterol methyl oxidase (4,4-dimethylzymosterol)
   4,4-dimethylzymosterol + 3 H+ + 3 Nicotinamide adenine dinucleotide phosphate - reduced + 3 O2 => 4-Methylzymosterol intermediate 1 + 4 H2O + 3 Nicotinamide adenine dinucleotide phosphate  (endoplasmic reticulum)
   Genes: MSMO1

2. C-3 sterol dehydrogenase (4-methylzymosterol)
   4-Methylzymosterol intermediate 1 + Nicotinamide adenine dinucleotide phosphate => 4-Methylzymosterol intermediate 2 + CO2 + H+ + Nicotinamide adenine dinucleotide phosphate - reduced  (endoplasmic reticulum)
   Genes: NSDHL

3. C-4 methyl sterol oxidase
   4-Methylzymosterol intermediate 2 + Nicotinamide adenine dinucleotide phosphate + O2 => CO2 + H+ + Nicotinamide adenine dinucleotide phosphate - reduced + zymosterol intermediate 2  (endoplasmic reticulum)
   Genes: NSDHL

4. C-3 sterol keto reductase (zymosterol)
   H+ + Nicotinamide adenine dinucleotide phosphate - reduced + zymosterol intermediate 2 => Nicotinamide adenine dinucleotide phosphate + zymosterol  (endoplasmic reticulum)
   Genes: HSD17B4

5. 3-beta-hydroxysteroid-delta(8),delta(7)-isomerase, EC 5.3.3.5
   zymosterol => Cholesta-7,24-dien-3beta-ol  (endoplasmic reticulum)
   Genes: EBP

6. 24-dehydrocholesterol reductase [Precursor]
   Cholesta-7,24-dien-3beta-ol + Flavin adenine dinucleotide reduced + H+ => Flavin adenine dinucleotide oxidized + 5alpha-Cholest-7-en-3beta-ol  (endoplasmic reticulum)
   Genes: DHCR24

7. Lathosterol oxidase, EC 1.14.21.6
   H+ + 5alpha-Cholest-7-en-3beta-ol + Nicotinamide adenine dinucleotide phosphate - reduced + O2 => 7-Dehydrocholesterol + 2 H2O + Nicotinamide adenine dinucleotide phosphate  (endoplasmic reticulum)
   Genes: SC5D

8. 7-dehydrocholesterol reductase, EC 1.3.1.21
   7-Dehydrocholesterol + H+ + Nicotinamide adenine dinucleotide phosphate - reduced => Cholesterol + Nicotinamide adenine dinucleotide phosphate  (endoplasmic reticulum)
   Genes: DHCR7

9. sterol O-acyltransferase (acyl-Coenzyme A: cholesterol acyltransferase) 1
   R group 1 Coenzyme A homo sapiens + Cholesterol => Coenzyme A + cholesterol ester  (endoplasmic reticulum)
   Genes: SOAT1

10. dimethylallyltranstransferase, EC 2.5.1.1
   Dimethylallyl diphosphate + Isopentenyl diphosphate => Geranyl diphosphate + Diphosphate  (peroxisome)
   Genes: FDPS

11. geranyltranstransferase, EC 2.5.1.10
   Geranyl diphosphate + Isopentenyl diphosphate => Farnesyl diphosphate + Diphosphate  (peroxisome)
   Genes: FDPS

12. hydroxymethylglutaryl-CoA lyase, EC 4.1.3.4
   Hydroxymethylglutaryl-CoA => Acetoacetate + Acetyl-CoA  (mitochondrion)
   Genes: HMGCL or HMGCLL1

13. cytochrome P450 lanosterol 14-alpha-demethylase
   2 H+ + Lanosterol + 3 Nicotinamide adenine dinucleotide phosphate - reduced + 3 O2 => 4,4-dimethylcholesta-8,14,24-trienol + Formate + 4 H2O + 3 Nicotinamide adenine dinucleotide phosphate  (endoplasmic reticulum)
   Genes: CYP51A1

14. Squalene synthase, EC 2.5.1.21
   2 Farnesyl diphosphate + H+ + Nicotinamide adenine dinucleotide phosphate - reduced => Nicotinamide adenine dinucleotide phosphate + 2 Diphosphate + Squalene  (endoplasmic reticulum)
   Genes: FDFT1

15. Squalene epoxidase, endoplasmic reticular (NADP), EC 1.14.13.132, 1.14.14.17, 1.14.99.7
   H+ + Nicotinamide adenine dinucleotide phosphate - reduced + O2 + Squalene => (S)-Squalene-2,3-epoxide + H2O + Nicotinamide adenine dinucleotide phosphate  (endoplasmic reticulum)
   Genes: SQLE

Genes: NSDHL, HSD17B4, MSMO1, DHCR24, DHCR7, FDPS, EBP, HMGCL, HMGCLL1, CYP51A1, SC5D, SOAT1, SQLE, FDFT1